peptidoglycan maturation (meso-diaminopimelate containing) in an organism or community that the file does not name
Subsystem of BT (cumbof/muODE), a genome-scale metabolic model of an organism or community that the file does not name. It holds 5 reactions and 2 genes.

1. murein D,D-carboxypeptidase (murein5p5p) (periplasm), EC 3.4.16.4
   H2O + two linked disacharide pentapeptide murein units (uncrosslinked, middle of chain) <=> D-Alanine + two linked disacharide pentapeptide and tetrapeptide murein units (uncrosslinked, middle of chain)  (cytosol)
   Genes: CP092641_1_1711 or CP092641_1_3460

2. murein D,D-carboxypeptidase (murein5px4p) (periplasm), EC 3.4.16.4
   D-Alanine + two disacharide linked murein units, tetrapeptide corsslinked tetrapeptide (A2pm->D-ala) (middle of chain) => H2O + two disacharide linked murein units, pentapeptide crosslinked tetrapeptide (A2pm->D-ala) (middle of chain)  (cytosol)
   Genes: CP092641_1_1711 or CP092641_1_3460

3. murein D,D-carboxypeptidase (murein5px4px4p) (periplasm), EC 3.4.16.4
   D-Alanine + three disacharide linked murein units (tetrapeptide crosslinked tetrapeptide (A2pm->D-ala) & tetrapeptide corsslinked tetrapeptide (A2pm->D-ala)) (middle of chain) => H2O + three disacharide linked murein units (pentapeptide crosslinked tetrapeptide (A2pm->D-ala) tetrapeptide corsslinked tetrapeptide (A2pm->D-ala)) (middle of chain)  (cytosol)
   Genes: CP092641_1_1711 or CP092641_1_3460

4. murein D,D-carboxypeptidase (murein5p4p) (periplasm), EC 3.4.16.4
   H2O + two linked disacharide pentapeptide and tetrapeptide murein units (uncrosslinked, middle of chain) <=> D-Alanine + two linked disacharide tetrapeptide murein units (uncrosslinked, middle of chain)  (cytosol)
   Genes: CP092641_1_1711 or CP092641_1_3460

5. murein D,D-carboxypeptidase (murein5p3p) (periplasm), EC 3.4.16.4
   H2O + two linked disacharide pentapeptide and tripeptide murein units (uncrosslinked, middle of chain) <=> D-Alanine + two linked disacharide tetrapeptide and tripeptide murein units (uncrosslinked, middle of chain)  (cytosol)
   Genes: CP092641_1_1711 or CP092641_1_3460

Genes: CP092641_1_1711, CP092641_1_3460